AGORA2 Escherichia coli KTE142: Citric acid cycle
Organism: Escherichia coli KTE142
26 reactions and 39 genes.

- Citrate <=> cis-Aconitate + H2O in the cytosol. aconitase (half-reaction A, Citrate hydro-lyase) (EC 4.2.1.3), encoded by A1YU_RS02400 or (A1YU_RS18840 and A1YU_RS18840). MetaNetX MNXR443.
- cis-Aconitate + H2O <=> Isocitrate in the cytosol. aconitase (half-reaction B, Isocitrate hydro-lyase) (EC 4.2.1.3), encoded by A1YU_RS02400 or (A1YU_RS18840 and A1YU_RS18840). MetaNetX MNXR30609.
- Isocitrate + NAD+ => 2-Oxoglutarate + CO2 + NADH in the cytosol. isocitrate dehydrogenase NAD irreversible, no gene assigned.
- 2-Oxoglutarate + H+ + Thiamine diphosphate => 3-Carboxy-1-hydroxypropyl-ThPP + CO2 in the cytosol. 2-oxoglutarate dehydrogenase (EC 1.2.4.2), encoded by 1182722.3.252_11.peg or 1182722.3.253_12.peg or 1182722.3.4025_13.peg. MetaNetX MNXR70375.
- 3-Carboxy-1-hydroxypropyl-ThPP + lipoamide <=> S-Succinyldihydrolipoamide + Thiamine diphosphate in the cytosol. 3-Carboxy-1-hydroxypropyl-ThPP:lipoamide (EC 1.2.4.2), encoded by 1182722.3.252_11.peg or 1182722.3.253_12.peg or 1182722.3.4025_13.peg. MetaNetX MNXR79613.
- Isocitrate + NADP+ => 2-Oxoglutarate + CO2 + NADPH in the cytosol. Isocitrate Dehydrogenase (NADP) (EC 1.1.1.42), encoded by 1182722.3.734_7.peg.
- Isocitrate => glyoxylate + Succinate in the cytosol. Isocitrate lyase (EC 4.1.3.1), encoded by 1182722.3.3488_41.peg. MetaNetX MNXR31733.
- FAD + Succinate => FADH2 + Fumarate in the cytosol. succinate dehydrogenase, no gene assigned.
- Fumarate + Menaquinol 8 => Menaquinone 8 + Succinate in the cytosol. fumarate reductase (EC 1.3.99.1), encoded by 1182722.3.3644_26.peg or 1182722.3.3645_24.peg or 1182722.3.3647_22.peg. MetaNetX MNXR26704.
- L-malate + Menaquinone 8 => Menaquinol 8 + Oxaloacetate in the cytosol. Malate dehydrogenase (menaquinone 8 as acceptor) (EC 1.1.5.4), encoded by 1182722.3.1557_40.peg. MetaNetX MNXR26688.
- L-malate + NAD+ <=> H+ + NADH + Oxaloacetate in the cytosol. Malate Dehydrogenase (EC 1.1.1.299, 1.1.1.37), encoded by 1182722.3.2636_38.peg or 1182722.3.354_38.peg. Rhea 21435; KEGG R00342; MetaNetX MNXR101439.
- ITP(3-) + Oxaloacetate => CO2 + IDP(3-) + Phosphoenolpyruvate in the cytosol. ITP oxaloacetate carboxy lyase adding ITP phosphoenolpyruvate forming, irreversible, encoded by A1YU_RS06980.
- Citrate + CoA + H+ <=> Acetyl-CoA + H2O + Oxaloacetate in the cytosol. Oxaloacetate synthase, reversible (EC 2.3.3.1, 2.3.3.3, 4.1.3.7), encoded by 1182722.3.245.peg. MetaNetX MNXR1298.
- ATP + Oxaloacetate => ADP + CO2 + Phosphoenolpyruvate in the cytosol. phosphoenolpyruvate carboxykinase (EC 4.1.1.49), encoded by A1YU_RS08200.
- Menaquinone 8 + Succinate => Fumarate + Menaquinol 8 in the cytosol. succinate dehydrogenase (irreversible) (menaquinone8), encoded by 1182722.3.247_29.peg or 1182722.3.248_33.peg or 1182722.3.3698_27.peg.
- 2-Demethylmenaquinol 8 + Fumarate => 2-Demethylmenaquinone 8 + Succinate in the cytosol. fumarate reductase (EC 1.3.99.1), encoded by 1182722.3.3644_26.peg or 1182722.3.3645_24.peg or 1182722.3.3647_22.peg. MetaNetX MNXR69006.
- Ubiquinone-8 + Succinate => Fumarate + Ubiquinol-8 in the cytosol. succinate dehydrogenase (irreversible) (EC 1.3.5.2), encoded by 1182722.3.247_29.peg or 1182722.3.248_33.peg or 1182722.3.3698_27.peg. MetaNetX MNXR69008.
- Fumarate + Ubiquinol-8 => Ubiquinone-8 + Succinate in the cytosol. fumarate reductase (EC 1.3.99.1), no gene assigned.
- ATP + CoA + Succinate <=> ADP + phosphate + Succinyl-CoA in the cytosol. succinyl-CoA synthetase (ADP-forming) (EC 6.2.1.5), encoded by 1182722.3.254_21.peg or 1182722.3.255_20.peg. MetaNetX MNXR4958.
- dihydrolipoamide + Succinyl-CoA => S-Succinyldihydrolipoamide + CoA in the cytosol. succinyl-CoA:enzyme N6-(dihydrolipoyl)lysine S-succinyltransferase, irreversible, encoded by 1182722.3.252_11.peg or 1182722.3.253_12.peg or 1182722.3.4025_13.peg.
- Fumarate + H2O <=> L-malate in the cytosol. Fumarase (EC 4.2.1.2), encoded by 1182722.3.3610_34.peg or 1182722.3.3628_36.peg. Rhea 12463; KEGG R01082; MetaNetX MNXR99705.
- FAD + L-malate => FADH2 + Oxaloacetate in the cytosol. (S)-Malate:FAD oxidoreductase, irreversible, encoded by A1YU_RS13950 or WP_000758074.1.
- L-malate + Ubiquinone-8 => Oxaloacetate + Ubiquinol-8 in the cytosol. Malate dehydrogenase (ubiquinone 8 as acceptor) (EC 1.1.5.4), encoded by 1182722.3.1557_40.peg. MetaNetX MNXR69427.
- L-malate + NAD+ => CO2 + NADH + Pyruvate in the cytosol. malic enzyme (NAD) (EC 1.1.1.38), encoded by WP_000433464.1 or A1YU_RS17555. MetaNetX MNXR3470.
- Citrate => Acetate + Oxaloacetate in the cytosol. Citrate Lyase (EC 4.1.3.6), encoded by A1YU_RS22120 or (A1YU_RS22125 or WP_001569567.1) or A1YU_RS22115. Rhea 10763; KEGG R00362; MetaNetX MNXR96731.
- FADH2 + Ubiquinone-8 <=> FAD + Ubiquinol-8 in the cytosol. succinate dehyrdogenase (EC 1.3.99.1), encoded by ((A1YU_RS21655 or A1YU_RS04140) and (A1YU_RS21660 or A1YU_RS03870 or A1YU_RS04135 or WP_000775540.1)) or A1YU_RS21670 or A1YU_RS21665. MetaNetX MNXR84240.